A KEGG organism pathway
Organism: Haloferax mediterranei (Prokaryotes > Archaea > Methanobacteriota > Haloferax) (part 2 of 6)
Projected from a reference pathway through KEGG orthologs, so not all of it need apply to this organism.

Reaction sequence 17
4. Dihydrobisanhydrobacterioruberin <=> Bisanhydrobacterioruberin. Dihydrobisanhydrobacterioruberin + Acceptor <=> Bisanhydrobacterioruberin + Reduced acceptor (R12709, EC 1.3.99.37). Catalysed by 1-hydroxy-2-isopentenylcarotenoid 3,4-desaturase: HFX_2550.
5. Bisanhydrobacterioruberin <=> Monoanhydrobacterioruberin. Monoanhydrobacterioruberin <=> Bisanhydrobacterioruberin + H2O (R12712, EC 4.2.1.161). Catalysed by bisanhydrobacterioruberin hydratase: HFX_2548.
6. Monoanhydrobacterioruberin <=> Bacterioruberin. Bacterioruberin <=> Monoanhydrobacterioruberin + H2O (R12711, EC 4.2.1.161). Catalysed by bisanhydrobacterioruberin hydratase: HFX_2548.

Reaction sequence 18
1. UMP <=> UDP. ATP + UMP <=> ADP + UDP (R00158, EC 2.7.4.22). Catalysed by uridylate kinase: pyrH (HFX_1947).
2. UDP <=> UTP. ATP + UDP <=> ADP + UTP (R00156, EC 2.7.4.6). Catalysed by nucleoside-diphosphate kinase: ndk.
3. UTP <=> CTP. ATP + UTP + Ammonia <=> ADP + Orthophosphate + CTP (R00571, EC 6.3.4.2). Catalysed by CTP synthase: pyrG (HFX_2641). Alternatively: ATP + UTP + L-Glutamine + H2O <=> ADP + Orthophosphate + CTP + L-Glutamate (R00573, EC 6.3.4.2). Catalysed by CTP synthase: pyrG.
4. CTP <=> CDP. ATP + CDP <=> ADP + CTP (R00570, EC 2.7.4.6). Catalysed by nucleoside-diphosphate kinase: ndk.

Reaction sequence 19
1. L-Glutamate <=> LysW-L-glutamate. L-Glutamate + alpha-Aminoadipate carrier protein LysW + ATP <=> LysW-L-glutamate + ADP + Orthophosphate (R10929, EC 6.3.2.60). Catalysed by glutamate---[amino group carrier protein] ligase: argX (HFX_0047).
2. LysW-L-glutamate <=> LysW-L-glutamyl 5-phosphate. LysW-L-glutamate + ATP <=> LysW-L-glutamyl 5-phosphate + ADP (R10930, EC 2.7.2.19). Catalysed by [amino group carrier protein]-L-2-aminoadipate/L-glutamate 6-kinase: argB (HFX_0044).
3. LysW-L-glutamyl 5-phosphate <=> LysW-L-glutamate 5-semialdehyde. LysW-L-glutamyl 5-phosphate + NADPH + H+ <=> LysW-L-glutamate 5-semialdehyde + NADP+ + Orthophosphate (R10931, EC 1.2.1.106). Catalysed by [amino group carrier protein]-6-phospho-L-2-aminoadipate/5-phospho-L-glutamate reductase: argC (HFX_0045).
4. LysW-L-glutamate 5-semialdehyde <=> LysW-L-ornithine. LysW-L-glutamate 5-semialdehyde + L-Glutamate <=> LysW-L-ornithine + 2-Oxoglutarate (R10932, EC 2.6.1.-). Catalysed by [amino-group carrier protein]-gamma-(L-lysyl/L-ornithyl)-L-glutamate aminotransferase: argD (HFX_0043).
5. LysW-L-ornithine <=> L-Ornithine. LysW-L-ornithine + H2O <=> L-Ornithine + alpha-Aminoadipate carrier protein LysW (R10933, EC 3.5.1.132). Catalysed by [amino group carrier protein]-lysine/ornithine hydrolase: argE (HFX_0042).

Reaction sequence 20 (genes listed for only part of it)
1. D-Galactonate <=> 2-Dehydro-3-deoxy-D-galactonate. D-Galactonate <=> 2-Dehydro-3-deoxy-D-galactonate + H2O (R03033, EC 4.2.1.140, 4.2.1.6). Catalysed by galactonate dehydratase: HFX_5033; gluconate/galactonate dehydratase: gnaD.
2. 2-Dehydro-3-deoxy-D-galactonate <=> 2-Dehydro-3-deoxy-6-phospho-D-galactonate. Reaction R03387. No gene is listed for this step.
3. 2-Dehydro-3-deoxy-6-phospho-D-galactonate <=> D-Glyceraldehyde 3-phosphate. 2-Dehydro-3-deoxy-6-phospho-D-galactonate <=> Pyruvate + D-Glyceraldehyde 3-phosphate (R01064, EC 4.1.2.55). Catalysed by 2-dehydro-3-deoxy-phosphogluconate/2-dehydro-3-deoxy-6-phosphogalactonate aldolase: kdgA1, kdgA3.
4. D-Glyceraldehyde 3-phosphate <=> 3-Phospho-D-glyceroyl phosphate. Reaction R01061 (gapA), as in step 2 of reaction sequence 8. Alternatively: Reaction R01063 (gapA), as in step 2 of reaction sequence 8.
5. 3-Phospho-D-glyceroyl phosphate <=> 3-Phospho-D-glycerate. Reaction R01512 (pgk), as in step 3 of reaction sequence 8.

Reaction sequence 21
1. GTP <=> (8S)-3',8-Cyclo-7,8-dihydroguanosine 5'-triphosphate. GTP + S-Adenosyl-L-methionine + Reduced acceptor <=> (8S)-3',8-Cyclo-7,8-dihydroguanosine 5'-triphosphate + 5'-Deoxyadenosine + L-Methionine + Acceptor (R09394, EC 4.1.99.22). Catalysed by GTP 3',8-cyclase: moaA (HFX_2801).
2. (8S)-3',8-Cyclo-7,8-dihydroguanosine 5'-triphosphate <=> Precursor Z. (8S)-3',8-Cyclo-7,8-dihydroguanosine 5'-triphosphate + H2O <=> Precursor Z + Diphosphate (R11372, EC 4.6.1.17). Catalysed by cyclic pyranopterin monophosphate synthase: moaC (HFX_1426).
3. Precursor Z <=> Molybdopterin. Precursor Z + 2 Thiocarboxy-[sulfur-carrier protein] <=> Molybdopterin + 2 Sulfur-carrier protein (R09395, EC 2.8.1.12). Catalysed by molybdopterin synthase catalytic subunit: moaE (HFX_1946).
4. Molybdopterin <=> Adenylated molybdopterin. ATP + Molybdopterin <=> Diphosphate + Adenylated molybdopterin (R09726, EC 2.7.7.75). Catalysed by molybdopterin adenylyltransferase: moaB_1 (HFX_2666).
5. Adenylated molybdopterin <=> Molybdoenzyme molybdenum cofactor. Adenylated molybdopterin + Molybdate <=> Molybdoenzyme molybdenum cofactor + AMP + H2O (R09735, EC 2.10.1.1). Catalysed by molybdopterin molybdotransferase: moeA2 (HFX_2314), moeA (HFX_2315).

Reaction sequence 22
1. Pimeloyl-[acyl-carrier protein] <=> 8-Amino-7-oxononanoate. Pimeloyl-[acyl-carrier protein] + L-Alanine <=> 8-Amino-7-oxononanoate + Acyl-carrier protein + CO2 (R10124, EC 2.3.1.47). Catalysed by 8-amino-7-oxononanoate synthase: bioF (HFX_5077).
2. New starting compound: Pimeloyl-CoA <=> 8-Amino-7-oxononanoate. Pimeloyl-CoA + L-Alanine <=> 8-Amino-7-oxononanoate + CoA + CO2 (R03210, EC 2.3.1.47). Catalysed by 8-amino-7-oxononanoate synthase: bioF.
3. 8-Amino-7-oxononanoate <=> 8-Amino-7-(carboxyamino)nonanoate. 8-Amino-7-oxononanoate + Protein lysine + CO2 <=> 8-Amino-7-(carboxyamino)nonanoate + [Protein]-(S)-2-amino-6-oxohexanoate (R12935, EC 2.6.1.121). Catalysed by 8-amino-7-oxononanoate carboxylating dehydrogenase: HFX_5078.
4. 8-Amino-7-(carboxyamino)nonanoate <=> Dethiobiotin. 8-Amino-7-(carboxyamino)nonanoate + ATP <=> Dethiobiotin + ADP + Orthophosphate (R12934, EC 6.3.3.3). Catalysed by dethiobiotin synthetase: bioD (HFX_5076).
5. Dethiobiotin <=> Biotin. Dethiobiotin + Sulfur donor + 2 S-Adenosyl-L-methionine + 2 e- + 2 H+ <=> Biotin + 2 L-Methionine + 2 5'-Deoxyadenosine (R01078, EC 2.8.1.6). Catalysed by biotin synthase: bioB (HFX_5079).

Reaction sequence 23 (genes listed for only part of it)
1. Glycine + NAD+ <=> ADP-5-ethyl-4-methylthiazole-2-carboxylate. NAD+ + Glycine + Hydrogen sulfide <=> Nicotinamide + ADP-5-ethyl-4-methylthiazole-2-carboxylate + 3 H2O (R12026, EC 2.4.2.59). Catalysed by sulfide-dependent adenosine diphosphate thiazole synthase: HFX_0634.
2. ADP-5-ethyl-4-methylthiazole-2-carboxylate <=> 2-(2-Carboxy-4-methylthiazol-5-yl)ethyl phosphate. Reaction R10711. No gene is listed for this step.
3. New starting compound: Aminoimidazole ribotide <=> 4-Amino-2-methyl-5-(phosphooxymethyl)pyrimidine. Aminoimidazole ribotide + S-Adenosyl-L-methionine <=> 4-Amino-2-methyl-5-(phosphooxymethyl)pyrimidine + 5'-Deoxyadenosine + L-Methionine + Formate + CO (R03472, EC 4.1.99.17). Catalysed by phosphomethylpyrimidine synthase: thiC (HFX_2195).
4. 4-Amino-2-methyl-5-(phosphooxymethyl)pyrimidine <=> 4-Amino-5-hydroxymethyl-2-methylpyrimidine diphosphate. ATP + 4-Amino-2-methyl-5-(phosphooxymethyl)pyrimidine <=> ADP + 4-Amino-5-hydroxymethyl-2-methylpyrimidine diphosphate (R04509, EC 2.7.4.7). Catalysed by hydroxymethylpyrimidine kinase / phosphomethylpyrimidine kinase / thiamine-phosphate diphosphorylase: thiD (HFX_2683).
5. 4-Amino-5-hydroxymethyl-2-methylpyrimidine diphosphate + 2-(2-Carboxy-4-methylthiazol-5-yl)ethyl phosphate <=> Thiamin monophosphate. 4-Amino-5-hydroxymethyl-2-methylpyrimidine diphosphate + 2-(2-Carboxy-4-methylthiazol-5-yl)ethyl phosphate <=> Thiamin monophosphate + Diphosphate + CO2 (R10712, EC 2.5.1.3). Catalysed by thiamine-phosphate pyrophosphorylase: thiE (HFX_2685); hydroxymethylpyrimidine kinase / phosphomethylpyrimidine kinase / thiamine-phosphate diphosphorylase: thiD.
6. Thiamin monophosphate <=> Thiamin diphosphate. ATP + Thiamin monophosphate <=> ADP + Thiamin diphosphate (R00617, EC 2.7.4.16). Catalysed by thiamine-monophosphate kinase: thiL (HFX_1943).

Reaction sequence 24
1. IMP <=> N6-(1,2-Dicarboxyethyl)-AMP. GTP + IMP + L-Aspartate <=> GDP + Orthophosphate + N6-(1,2-Dicarboxyethyl)-AMP (R01135, EC 6.3.4.4). Catalysed by adenylosuccinate synthase: purA (HFX_1140).
2. N6-(1,2-Dicarboxyethyl)-AMP <=> AMP. N6-(1,2-Dicarboxyethyl)-AMP <=> Fumarate + AMP (R01083, EC 4.3.2.2). Catalysed by adenylosuccinate lyase: purB.
3. AMP <=> ADP. ATP + AMP <=> 2 ADP (R00127, EC 2.7.4.3). Catalysed by adenylate kinase: adk (HFX_2510); adenylate kinase: HFX_1361.
4. ADP <=> ATP. ATP + NDP <=> ADP + Nucleoside triphosphate (R00331, EC 2.7.4.6). Catalysed by nucleoside-diphosphate kinase: ndk.

Reaction sequence 25 (genes listed for only part of it)
1. L-Histidine <=> Urocanate. L-Histidine <=> Urocanate + Ammonia (R01168, EC 4.3.1.3). Catalysed by histidine ammonia-lyase: hutH (HFX_5142), hutH (HFX_6332).
2. Urocanate <=> 4-Imidazolone-5-propanoate. 4-Imidazolone-5-propanoate <=> Urocanate + H2O (R02914, EC 4.2.1.49). Catalysed by urocanate hydratase: hutU (HFX_6329).
3. 4-Imidazolone-5-propanoate <=> N-Formimino-L-glutamate. 4-Imidazolone-5-propanoate + H2O <=> N-Formimino-L-glutamate (R02288, EC 3.5.2.7). Catalysed by imidazolonepropionase: hutI (HFX_6331).
4. N-Formimino-L-glutamate <=> N-Formyl-L-glutamate. Reaction R02286. No gene is listed for this step.
5. N-Formyl-L-glutamate <=> L-Glutamate. Reaction R00525. No gene is listed for this step.
Alternative to steps 4-5: N-Formimino-L-glutamate <=> L-Glutamate. N-Formimino-L-glutamate + H2O <=> L-Glutamate + Formamide (R02285, EC 3.5.3.8). Catalysed by formiminoglutamase: hutG (HFX_6330).

Reaction sequence 26
1. Pyruvate <=> (R)-2-Methylmalate. Acetyl-CoA + Pyruvate + H2O <=> (R)-2-Methylmalate + CoA (R07399, EC 2.3.3.21). Catalysed by (R)-citramalate synthase: leuA (HFX_0617).
2. (R)-2-Methylmalate <=> 2-Methylmaleate. (R)-2-Methylmalate <=> 2-Methylmaleate + H2O (R03896, EC 4.2.1.35). Catalysed by 3-isopropylmalate/(R)-2-methylmalate dehydratase large subunit: leuC (HFX_1568); 3-isopropylmalate/(R)-2-methylmalate dehydratase small subunit: leuD (HFX_1567).
3. 2-Methylmaleate <=> D-erythro-3-Methylmalate. 2-Methylmaleate + H2O <=> D-erythro-3-Methylmalate (R03898, EC 4.2.1.35). Catalysed by 3-isopropylmalate/(R)-2-methylmalate dehydratase large subunit: leuC; 3-isopropylmalate/(R)-2-methylmalate dehydratase small subunit: leuD.
4. D-erythro-3-Methylmalate <=> 2-Oxobutanoate. 2-Oxobutanoate + CO2 + NADH + H+ <=> D-erythro-3-Methylmalate + NAD+ (R00994, EC 1.1.1.85). Catalysed by 3-isopropylmalate dehydrogenase: leuB (HFX_1566).

Reaction sequence 27
1. Glycine + Lipoylprotein <=> [Protein]-S8-aminomethyldihydrolipoyllysine + CO2 (R03425, EC 1.4.4.2). Catalysed by glycine cleavage system P protein (glycine dehydrogenase) subunit 1: gcvP1 (HFX_2408); glycine cleavage system P protein (glycine dehydrogenase) subunit 2: gcvP (HFX_2407).
2. [Protein]-S8-aminomethyldihydrolipoyllysine + Tetrahydrofolate <=> Dihydrolipoylprotein + 5,10-Methylenetetrahydrofolate + Ammonia (R04125, EC 2.1.2.10). Catalysed by glycine cleavage system T protein (aminomethyltransferase): gcvT_2 (HFX_0365), gcvT (HFX_2410).
3. Dihydrolipoylprotein <=> Lipoylprotein. Dihydrolipoylprotein + NAD+ <=> Lipoylprotein + NADH + H+ (R03815, EC 1.8.1.4). Catalysed by dihydrolipoyl dehydrogenase: pdhD.
4. From the substrate of step 2: Glycine + Tetrahydrofolate <=> Ammonia + 5,10-Methylenetetrahydrofolate. Glycine + Tetrahydrofolate + NAD+ <=> 5,10-Methylenetetrahydrofolate + Ammonia + CO2 + NADH + H+ (R01221, EC 1.4.1.27). Catalysed by glycine cleavage system P protein (glycine dehydrogenase) subunit 1: gcvP1; glycine cleavage system P protein (glycine dehydrogenase) subunit 2: gcvP; dihydrolipoyl dehydrogenase: pdhD; glycine cleavage system T protein (aminomethyltransferase): gcvT_2, gcvT; glycine cleavage system H protein: gcvH (HFX_2409).

Reaction sequence 28
1. 3-Methyl-2-oxobutanoic acid + Acetyl-CoA <=> alpha-Isopropylmalate. alpha-Isopropylmalate + CoA <=> Acetyl-CoA + 3-Methyl-2-oxobutanoic acid + H2O (R01213, EC 2.3.3.13). Catalysed by 2-isopropylmalate synthase: leuA2 (HFX_1573).
2. alpha-Isopropylmalate => (2R,3S)-3-Isopropylmalate. alpha-Isopropylmalate <=> 2-Isopropylmaleate + H2O (R03968, EC 4.2.1.33). Catalysed by 3-isopropylmalate/(R)-2-methylmalate dehydratase large subunit: leuC; 3-isopropylmalate/(R)-2-methylmalate dehydratase small subunit: leuD. Then: (2R,3S)-3-Isopropylmalate <=> 2-Isopropylmaleate + H2O (R04001, EC 4.2.1.33). Catalysed by 3-isopropylmalate/(R)-2-methylmalate dehydratase large subunit: leuC; 3-isopropylmalate/(R)-2-methylmalate dehydratase small subunit: leuD.
3. (2R,3S)-3-Isopropylmalate <=> 4-Methyl-2-oxopentanoate. (2R,3S)-3-Isopropylmalate + NAD+ <=> (2S)-2-Isopropyl-3-oxosuccinate + NADH + H+ (R04426, EC 1.1.1.85). Catalysed by 3-isopropylmalate dehydrogenase: leuB. Then: 4-Methyl-2-oxopentanoate + CO2 <=> (2S)-2-Isopropyl-3-oxosuccinate (R01652). Non-enzymatic.

Reaction sequence 29
1. Siroheme <=> 12,18-Didecarboxysiroheme. Siroheme <=> 12,18-Didecarboxysiroheme + 2 CO2 (R12000, EC 4.1.1.111). Catalysed by siroheme decarboxylase: nirD (HFX_2279), nirH (HFX_2323).
2. 12,18-Didecarboxysiroheme <=> Fe-coproporphyrin III (R12001). Catalysed by Fe-coproporphyrin III synthase: nirJ (HFX_1129).
3. Fe-coproporphyrin III <=> Heme. Fe-coproporphyrin III + 2 S-Adenosyl-L-methionine <=> Heme + 2 CO2 + 2 5'-Deoxyadenosine + 2 L-Methionine (R12002, EC 1.3.98.6). Catalysed by AdoMet-dependent heme synthase: cmo_1 (HFX_2185). Alternatively: Fe-coproporphyrin III + 2 Hydrogen peroxide <=> Heme + 2 CO2 + 4 H2O (R11522, EC 1.3.98.5). Catalysed by hydrogen peroxide-dependent heme synthase: HFX_1953.

Reaction sequence 30
1. D-Fructose 6-phosphate <=> D-Glucosamine 6-phosphate. L-Glutamine + D-Fructose 6-phosphate <=> L-Glutamate + D-Glucosamine 6-phosphate (R00768, EC 2.6.1.16). Catalysed by glutamine---fructose-6-phosphate transaminase (isomerizing): glmS (HFX_2143), glmS (HFX_6129), glmS (HFX_6305).
2. D-Glucosamine 6-phosphate <=> alpha-D-Glucosamine 1-phosphate. alpha-D-Glucosamine 1-phosphate <=> D-Glucosamine 6-phosphate (R02060, EC 5.4.2.10). Catalysed by phosphoglucosamine mutase: pmm_1 (HFX_2124), pmm_1 (HFX_6298).
3. alpha-D-Glucosamine 1-phosphate <=> N-Acetyl-alpha-D-glucosamine 1-phosphate. Acetyl-CoA + alpha-D-Glucosamine 1-phosphate <=> CoA + N-Acetyl-alpha-D-glucosamine 1-phosphate (R05332, EC 2.3.1.157). Catalysed by UDP-N-acetylglucosamine diphosphorylase / glucose-1-phosphate thymidylyltransferase / UDP-N-acetylgalactosamine diphosphorylase / glucosamine-1-phosphate N-acetyltransferase / galactosamine-1-phosphate N-acetyltransferase: rffH1 (HFX_2130), rffH1 (HFX_6127), rffH1 (HFX_6312).
4. N-Acetyl-alpha-D-glucosamine 1-phosphate <=> UDP-N-acetyl-alpha-D-glucosamine. UTP + N-Acetyl-alpha-D-glucosamine 1-phosphate <=> Diphosphate + UDP-N-acetyl-alpha-D-glucosamine (R00416, EC 2.7.7.23). Catalysed by UDP-N-acetylglucosamine diphosphorylase / glucose-1-phosphate thymidylyltransferase / UDP-N-acetylgalactosamine diphosphorylase / glucosamine-1-phosphate N-acetyltransferase / galactosamine-1-phosphate N-acetyltransferase: rffH1.

Reaction sequence 31
1. 5-(2-Hydroxyethyl)-4-methylthiazole <=> 4-Methyl-5-(2-phosphooxyethyl)thiazole. ATP + 5-(2-Hydroxyethyl)-4-methylthiazole <=> ADP + 4-Methyl-5-(2-phosphooxyethyl)thiazole (R04448, EC 2.7.1.50). Catalysed by hydroxyethylthiazole kinase: thiM (HFX_2684).
2. New starting compound: 4-Amino-5-hydroxymethyl-2-methylpyrimidine <=> 4-Amino-2-methyl-5-(phosphooxymethyl)pyrimidine. ATP + 4-Amino-5-hydroxymethyl-2-methylpyrimidine <=> ADP + 4-Amino-2-methyl-5-(phosphooxymethyl)pyrimidine (R03471, EC 2.7.1.49). Catalysed by hydroxymethylpyrimidine kinase / phosphomethylpyrimidine kinase / thiamine-phosphate diphosphorylase: thiD.
3. 4-Amino-2-methyl-5-(phosphooxymethyl)pyrimidine <=> 4-Amino-5-hydroxymethyl-2-methylpyrimidine diphosphate. Reaction R04509 (thiD), as in step 4 of reaction sequence 23.
4. 4-Amino-5-hydroxymethyl-2-methylpyrimidine diphosphate + 4-Methyl-5-(2-phosphooxyethyl)thiazole <=> Thiamin monophosphate. 4-Amino-5-hydroxymethyl-2-methylpyrimidine diphosphate + 4-Methyl-5-(2-phosphooxyethyl)thiazole <=> Diphosphate + Thiamin monophosphate (R03223, EC 2.5.1.3). Catalysed by thiamine-phosphate pyrophosphorylase: thiE; hydroxymethylpyrimidine kinase / phosphomethylpyrimidine kinase / thiamine-phosphate diphosphorylase: thiD.

Reaction sequence 32
1. Dimethylallyl diphosphate + Isopentenyl diphosphate <=> Geranyl diphosphate. Dimethylallyl diphosphate + Isopentenyl diphosphate <=> Diphosphate + Geranyl diphosphate (R01658, EC 2.5.1.1). Catalysed by geranylgeranyl diphosphate synthase, type I: ispA (HFX_0289), idsA (HFX_2735).
2. Geranyl diphosphate + Isopentenyl diphosphate <=> trans,trans-Farnesyl diphosphate. Geranyl diphosphate + Isopentenyl diphosphate <=> Diphosphate + trans,trans-Farnesyl diphosphate (R02003, EC 2.5.1.10). Catalysed by geranylgeranyl diphosphate synthase, type I: ispA, idsA.
3. trans,trans-Farnesyl diphosphate + Isopentenyl diphosphate <=> Geranylgeranyl diphosphate. trans,trans-Farnesyl diphosphate + Isopentenyl diphosphate <=> Diphosphate + Geranylgeranyl diphosphate (R02061, EC 2.5.1.29). Catalysed by geranylgeranyl diphosphate synthase, type I: ispA, idsA.

Reaction sequence 33
1. Propanoyl-CoA <=> (S)-Methylmalonyl-CoA. ATP + Propanoyl-CoA + HCO3- <=> ADP + Orthophosphate + (S)-Methylmalonyl-CoA (R01859, EC 6.4.1.3). Catalysed by acetyl-CoA/propionyl-CoA/long-chain acyl-CoA carboxylase, biotin carboxylase, biotin carboxyl carrier protein: accA2 (HFX_2490); acetyl-CoA/propionyl-CoA carboxylase carboxyl transferase subunit: accA (HFX_2478); acetyl-CoA/propionyl-CoA carboxylase, PccX subunit: HFX_2479.
2. (S)-Methylmalonyl-CoA <=> (R)-Methylmalonyl-CoA. (R)-Methylmalonyl-CoA <=> (S)-Methylmalonyl-CoA (R02765, EC 5.1.99.1). Catalysed by methylmalonyl-CoA/ethylmalonyl-CoA epimerase: gloA (HFX_1453), gloA (HFX_6362).
3. (R)-Methylmalonyl-CoA <=> Succinyl-CoA (R00833, EC 5.4.99.2). Catalysed by methylmalonyl-CoA mutase, N-terminal domain: sbm (HFX_0867), sbm (HFX_1456); methylmalonyl-CoA mutase, C-terminal domain: mcmB (HFX_0800).

Reaction sequence 34
1. Pyruvate + Thiamin diphosphate => 2-(alpha-Hydroxyethyl)thiamine diphosphate. Pyruvate + Thiamin diphosphate <=> 2-(alpha-Hydroxyethyl)thiamine diphosphate + CO2 (R00014, EC 1.2.4.1, 2.2.1.6). Catalysed by pyruvate dehydrogenase E1 component subunit alpha: oxdhA2 (HFX_2266), pdhA1 (HFX_2952), pdhA2 (HFX_6038); pyruvate dehydrogenase E1 component subunit beta: pdhB1 (HFX_2953), pdhB2 (HFX_6037); acetolactate synthase I/II/III large subunit: ilvB, ilvB3; acetolactate synthase I/III small subunit: ilvN.
2. 2-(alpha-Hydroxyethyl)thiamine diphosphate + Enzyme N6-(lipoyl)lysine <=> [Dihydrolipoyllysine-residue acetyltransferase] S-acetyldihydrolipoyllysine + Thiamin diphosphate (R03270, EC 1.2.4.1). Catalysed by pyruvate dehydrogenase E1 component subunit alpha: oxdhA2, pdhA1, pdhA2; pyruvate dehydrogenase E1 component subunit beta: pdhB1, pdhB2.
3. [Dihydrolipoyllysine-residue acetyltransferase] S-acetyldihydrolipoyllysine => Acetyl-CoA + Enzyme N6-(dihydrolipoyl)lysine. Acetyl-CoA + Enzyme N6-(dihydrolipoyl)lysine <=> CoA + [Dihydrolipoyllysine-residue acetyltransferase] S-acetyldihydrolipoyllysine (R02569, EC 2.3.1.12). Catalysed by pyruvate dehydrogenase E2 component (dihydrolipoyllysine-residue acetyltransferase): pdhC (HFX_2954).
Alternative to steps 1-3: Pyruvate <=> Acetyl-CoA. Pyruvate + CoA + NAD+ <=> Acetyl-CoA + CO2 + NADH + H+ (R00209, EC 1.2.1.104). Catalysed by pyruvate dehydrogenase E1 component subunit alpha: oxdhA2, pdhA1, pdhA2; pyruvate dehydrogenase E1 component subunit beta: pdhB1, pdhB2; dihydrolipoyl dehydrogenase: pdhD; pyruvate dehydrogenase E2 component (dihydrolipoyllysine-residue acetyltransferase): pdhC. Alternatively: 2 Reduced ferredoxin + Acetyl-CoA + CO2 + 2 H+ <=> 2 Oxidized ferredoxin + Pyruvate + CoA (R01196, EC 1.2.7.1, 1.2.7.11). Catalysed by pyruvate ferredoxin oxidoreductase alpha subunit: porA (HFX_1371); pyruvate ferredoxin oxidoreductase beta subunit: porB (HFX_1370); 2-oxoglutarate/2-oxoacid ferredoxin oxidoreductase subunit alpha: korA; 2-oxoglutarate/2-oxoacid ferredoxin oxidoreductase subunit beta: korB.
4. Enzyme N6-(dihydrolipoyl)lysine <=> Enzyme N6-(lipoyl)lysine. Reaction R07618 (pdhD), as in step 6 of reaction sequence 1.

Reaction sequence 35
1. Carbamoyl phosphate + L-Ornithine <=> L-Citrulline. Carbamoyl phosphate + L-Ornithine <=> Orthophosphate + L-Citrulline (R01398, EC 2.1.3.3). Catalysed by ornithine carbamoyltransferase: argF (HFX_0041).
2. L-Citrulline + L-Aspartate <=> N-(L-Arginino)succinate. ATP + L-Citrulline + L-Aspartate <=> AMP + Diphosphate + N-(L-Arginino)succinate (R01954, EC 6.3.4.5). Catalysed by argininosuccinate synthase: argG (HFX_0050).
3. N-(L-Arginino)succinate <=> L-Arginine + Fumarate. N-(L-Arginino)succinate <=> Fumarate + L-Arginine (R01086, EC 4.3.2.1). Catalysed by argininosuccinate lyase: argH (HFX_0049).

Reaction sequence 36
1. L-Serine <=> O-Acetyl-L-serine. L-Serine + Acetyl-CoA <=> O-Acetyl-L-serine + CoA (R00586, EC 2.3.1.30). Catalysed by serine O-acetyltransferase: cysE1 (HFX_2100).
2. O-Acetyl-L-serine + Hydrogen sulfide <=> L-Cysteine. O-Acetyl-L-serine + Hydrogen sulfide <=> L-Cysteine + Acetate (R00897, EC 2.5.1.47). Catalysed by cysteine synthase: cysK_2 (HFX_1745), cysK (HFX_5170).

Reaction sequence 37
1. Nitrate <=> Nitrite. Nitrite + Acceptor + H2O <=> Nitrate + Reduced acceptor (R00798, EC 1.7.99.-). Catalysed by nitrate reductase / nitrite oxidoreductase, alpha subunit: narG (HFX_5104); nitrate reductase / nitrite oxidoreductase, beta subunit: narH (HFX_5103); assimilatory nitrate reductase catalytic subunit: nasA (HFX_2002).
2. Nitrite <=> Ammonia. Ammonia + 2 H2O + 6 Oxidized ferredoxin <=> Nitrite + 6 Reduced ferredoxin + 6 H+ (R00790, EC 1.7.7.1). Catalysed by ferredoxin-nitrite reductase: nirA2 (HFX_1918), nasD (HFX_2005), cysI (HFX_6482).

Reaction sequence 38
1. UDP-N-acetyl-alpha-D-glucosamine <=> UDP-N-acetyl-D-mannosamine (R00420, EC 5.1.3.14). Catalysed by UDP-N-acetylglucosamine 2-epimerase (non-hydrolysing): wecB (HFX_6231).
2. UDP-N-acetyl-D-mannosamine <=> UDP-N-acetyl-D-mannosaminouronate. UDP-N-acetyl-D-mannosamine + 2 NAD+ + H2O <=> UDP-N-acetyl-D-mannosaminouronate + 2 NADH + 2 H+ (R03317, EC 1.1.1.336). Catalysed by UDP-N-acetyl-D-mannosaminuronic acid dehydrogenase: wecC (HFX_6134), wecC (HFX_6230).

Reaction sequence 39 (genes listed for only part of it)
1. Palmitoyl-CoA <=> trans-Hexadec-2-enoyl-CoA. Palmitoyl-CoA + FAD <=> trans-Hexadec-2-enoyl-CoA + FADH2 (R01279, EC 1.3.8.7). Catalysed by acyl-CoA dehydrogenase: caiA (HFX_1490), acd_11 (HFX_4014).
2. trans-Hexadec-2-enoyl-CoA <=> (S)-3-Hydroxyhexadecanoyl-CoA. Reaction R04738. No gene is listed for this step.
3. (S)-3-Hydroxyhexadecanoyl-CoA <=> 3-Oxopalmitoyl-CoA. Reaction R04737. No gene is listed for this step.
4. 3-Oxopalmitoyl-CoA <=> Tetradecanoyl-CoA + Acetyl-CoA. Tetradecanoyl-CoA + Acetyl-CoA <=> CoA + 3-Oxopalmitoyl-CoA (R03991, EC 2.3.1.16). Catalysed by acetyl-CoA acyltransferase: paaJ, aca1.
5. Tetradecanoyl-CoA <=> trans-Tetradec-2-enoyl-CoA. Tetradecanoyl-CoA + FAD <=> trans-Tetradec-2-enoyl-CoA + FADH2 (R03990, EC 1.3.8.7). Catalysed by acyl-CoA dehydrogenase: caiA, acd_11.
6. trans-Tetradec-2-enoyl-CoA <=> (S)-3-Hydroxytetradecanoyl-CoA. Reaction R04740. No gene is listed for this step.
7. (S)-3-Hydroxytetradecanoyl-CoA <=> 3-Oxotetradecanoyl-CoA. Reaction R04739. No gene is listed for this step.
8. 3-Oxotetradecanoyl-CoA <=> Lauroyl-CoA + Acetyl-CoA. Lauroyl-CoA + Acetyl-CoA <=> CoA + 3-Oxotetradecanoyl-CoA (R03858, EC 2.3.1.16). Catalysed by acetyl-CoA acyltransferase: paaJ, aca1.
9. Lauroyl-CoA <=> 2-trans-Dodecenoyl-CoA. Lauroyl-CoA + FAD <=> 2-trans-Dodecenoyl-CoA + FADH2 (R03857, EC 1.3.8.7). Catalysed by acyl-CoA dehydrogenase: caiA, acd_11.
10. 2-trans-Dodecenoyl-CoA <=> (S)-3-Hydroxydodecanoyl-CoA. Reaction R04170. No gene is listed for this step.
11. (S)-3-Hydroxydodecanoyl-CoA <=> 3-Oxododecanoyl-CoA. Reaction R04741. No gene is listed for this step.
12. 3-Oxododecanoyl-CoA <=> Decanoyl-CoA + Acetyl-CoA. Decanoyl-CoA + Acetyl-CoA <=> CoA + 3-Oxododecanoyl-CoA (R04742, EC 2.3.1.16). Catalysed by acetyl-CoA acyltransferase: paaJ, aca1.
13. Decanoyl-CoA <=> trans-Dec-2-enoyl-CoA. Decanoyl-CoA + FAD <=> trans-Dec-2-enoyl-CoA + FADH2 (R04754, EC 1.3.8.7). Catalysed by acyl-CoA dehydrogenase: caiA, acd_11.
14. trans-Dec-2-enoyl-CoA <=> (S)-Hydroxydecanoyl-CoA. Reaction R04744. No gene is listed for this step.
15. (S)-Hydroxydecanoyl-CoA <=> 3-Oxodecanoyl-CoA. Reaction R04743. No gene is listed for this step.
16. 3-Oxodecanoyl-CoA <=> Octanoyl-CoA + Acetyl-CoA. Octanoyl-CoA + Acetyl-CoA <=> CoA + 3-Oxodecanoyl-CoA (R03778, EC 2.3.1.16). Catalysed by acetyl-CoA acyltransferase: paaJ, aca1.
17. Octanoyl-CoA <=> trans-Oct-2-enoyl-CoA. Octanoyl-CoA + FAD <=> trans-Oct-2-enoyl-CoA + FADH2 (R03777, EC 1.3.8.7). Catalysed by acyl-CoA dehydrogenase: caiA, acd_11.
18. trans-Oct-2-enoyl-CoA <=> (S)-3-Hydroxyoctanoyl-CoA. Reaction R04746. No gene is listed for this step.
19. (S)-3-Hydroxyoctanoyl-CoA <=> 3-Oxooctanoyl-CoA. Reaction R04745. No gene is listed for this step.
20. 3-Oxooctanoyl-CoA <=> Hexanoyl-CoA + Acetyl-CoA. Hexanoyl-CoA + Acetyl-CoA <=> CoA + 3-Oxooctanoyl-CoA (R04747, EC 2.3.1.16). Catalysed by acetyl-CoA acyltransferase: paaJ, aca1.
21. Hexanoyl-CoA <=> trans-Hex-2-enoyl-CoA. Hexanoyl-CoA + FAD <=> trans-Hex-2-enoyl-CoA + FADH2 (R04751, EC 1.3.8.7). Catalysed by acyl-CoA dehydrogenase: caiA, acd_11.
22. trans-Hex-2-enoyl-CoA <=> (S)-Hydroxyhexanoyl-CoA. Reaction R04749. No gene is listed for this step.
23. (S)-Hydroxyhexanoyl-CoA <=> 3-Oxohexanoyl-CoA. Reaction R04748. No gene is listed for this step.
24. 3-Oxohexanoyl-CoA <=> Butanoyl-CoA + Acetyl-CoA. Acetyl-CoA + Butanoyl-CoA <=> CoA + 3-Oxohexanoyl-CoA (R01177, EC 2.3.1.16, 2.3.1.9). Catalysed by acetyl-CoA C-acetyltransferase: paaJ, phaAa, bktBa, acaB, yqeF, acaB2; acetyl-CoA acyltransferase: paaJ, aca1.
25. Butanoyl-CoA <=> Crotonoyl-CoA. Butanoyl-CoA + FAD <=> FADH2 + Crotonoyl-CoA (R01175, EC 1.3.8.7). Catalysed by acyl-CoA dehydrogenase: caiA, acd_11.
26. Crotonoyl-CoA <=> (S)-3-Hydroxybutanoyl-CoA. (S)-3-Hydroxybutanoyl-CoA <=> Crotonoyl-CoA + H2O (R03026, EC 4.2.1.150, 4.2.1.17). Catalysed by short-chain-enoyl-CoA hydratase: paaG (HFX_1463), paaG (HFX_6354); enoyl-CoA hydratase / 3-hydroxyacyl-CoA dehydrogenase: fadB (HFX_2830), hbd_2 (HFX_4016).
27. (S)-3-Hydroxybutanoyl-CoA <=> Acetoacetyl-CoA. (S)-3-Hydroxybutanoyl-CoA + NAD+ <=> Acetoacetyl-CoA + NADH + H+ (R01975, EC 1.1.1.35). Catalysed by enoyl-CoA hydratase / 3-hydroxyacyl-CoA dehydrogenase: fadB, hbd_2.
28. Acetoacetyl-CoA <=> Acetyl-CoA. Reaction R00238 (paaJ, phaAa, bktBa, acaB, yqeF, acaB2, aca1), as in step 1 of reaction sequence 9.

Reaction sequence 40 (genes listed for only part of it)
1. Acetyl-CoA <=> Pyruvate. Reaction R01196 (porA, porB, korA, korB), as in the alternative to steps 1-3 of reaction sequence 34.
2. Pyruvate <=> Phosphoenolpyruvate. ATP + Pyruvate + H2O <=> AMP + Phosphoenolpyruvate + Orthophosphate (R00199, EC 2.7.9.2). Catalysed by pyruvate, water dikinase: pps1 (HFX_0782).
3. Phosphoenolpyruvate <=> Oxaloacetate. Orthophosphate + Oxaloacetate <=> H2O + Phosphoenolpyruvate + CO2 (R00345, EC 4.1.1.31). Catalysed by phosphoenolpyruvate carboxylase: pepC (HFX_2637).
4. Oxaloacetate <=> (S)-Malate. Reaction R00342 (mdhA), as in step 10 of reaction sequence 1.
5. (S)-Malate <=> Fumarate. Reaction R01082 (fumC), as in step 9 of reaction sequence 1.
6. Fumarate <=> Succinate. Reaction R02164 (sdhA, sdhB, sdhC, sdhD), as in step 8 of reaction sequence 1.
7. Succinate <=> Succinyl-CoA. Reaction R00405 (sucD, sucC), as in step 7 of reaction sequence 1.
8. Succinyl-CoA <=> 2-Oxoglutarate. Reaction R01197 (korA, korB), as in the alternative to steps 4-5 of reaction sequence 1.
9. 2-Oxoglutarate <=> Isocitrate. Reaction R00267 (icd), as in step 3 of reaction sequence 1.
10. Isocitrate <=> cis-Aconitate. Reaction R01900 (acnA, citB), as in step 2 of reaction sequence 1.
11. cis-Aconitate <=> Citrate. Reaction R01325 (acnA, citB), as in step 2 of reaction sequence 1.
12. Citrate <=> (3S)-Citryl-CoA. Reaction R01322. No gene is listed for this step.
13. (3S)-Citryl-CoA <=> Oxaloacetate + Acetyl-CoA. Reaction R00354. No gene is listed for this step.

Reaction sequence 41
1. Uroporphyrinogen III <=> Precorrin 2. 2 S-Adenosyl-L-methionine + Uroporphyrinogen III <=> 2 S-Adenosyl-L-homocysteine + Precorrin 2 (R03194, EC 2.1.1.107). Catalysed by uroporphyrin-III C-methyltransferase: cobA (HFX_0087).
2. Precorrin 2 <=> Sirohydrochlorin. Precorrin 2 + NAD+ <=> Sirohydrochlorin + NADH + H+ (R03947, EC 1.3.1.76). Catalysed by precorrin-2 dehydrogenase: cysG (HFX_2322).
3. Sirohydrochlorin <=> Cobalt-sirohydrochlorin. Sirohydrochlorin + Cobalt ion <=> Cobalt-sirohydrochlorin + 2 H+ (R05807, EC 4.99.1.3). Catalysed by sirohydrochlorin cobaltochelatase: cbiX (HFX_1136), cbiK (HFX_5058).

The pathway described above: Metabolic pathways - Haloferax mediterranei
KEGG pathway hme01100
